Biosynthesis of amino acids - Baudoinia panamericana
KEGG pathway bcom01230
Organism: Baudoinia panamericana (Eukaryotes > Fungi > Ascomycetes > Dothideomycetes)
Projected from a reference pathway through KEGG orthologs, so not all of it need apply to this organism.
Only part of this genome's gene assignments is listed here.
Class: Pathway map

## Valine/isoleucine biosynthesis, pyruvate => valine / 2-oxobutanoate => isoleucine (module M00019, complete in this genome)
1. Pyruvate => (S)-2-Acetolactate. (S)-2-Acetolactate + CO2 <=> 2 Pyruvate (R00226, EC 2.2.1.6). Catalysed by acetolactate synthase I/II/III large subunit: BAUCODRAFT_76975; acetolactate synthase I/III small subunit: BAUCODRAFT_68862.
2. (S)-2-Acetolactate <=> 3-Hydroxy-3-methyl-2-oxobutanoic acid (R05071, EC 1.1.1.86). Catalysed by ketol-acid reductoisomerase: BAUCODRAFT_97546.
3. 3-Hydroxy-3-methyl-2-oxobutanoic acid => (R)-2,3-Dihydroxy-3-methylbutanoate. (R)-2,3-Dihydroxy-3-methylbutanoate + NADP+ <=> 3-Hydroxy-3-methyl-2-oxobutanoic acid + NADPH + H+ (R04440, EC 1.1.1.86). Catalysed by ketol-acid reductoisomerase: BAUCODRAFT_97546.
* Alternative to steps 2-3: (S)-2-Acetolactate => (R)-2,3-Dihydroxy-3-methylbutanoate. (R)-2,3-Dihydroxy-3-methylbutanoate + NADP+ <=> (S)-2-Acetolactate + NADPH + H+ (R04439, EC 1.1.1.86). Catalysed by ketol-acid reductoisomerase: BAUCODRAFT_97546.
4. (R)-2,3-Dihydroxy-3-methylbutanoate => 3-Methyl-2-oxobutanoic acid. (R)-2,3-Dihydroxy-3-methylbutanoate <=> 3-Methyl-2-oxobutanoic acid + H2O (R04441, EC 4.2.1.9). Catalysed by dihydroxy-acid dehydratase: BAUCODRAFT_129421, BAUCODRAFT_340119.
5. 3-Methyl-2-oxobutanoic acid <=> L-Valine. L-Valine + 2-Oxoglutarate <=> 3-Methyl-2-oxobutanoic acid + L-Glutamate (R01214, EC 2.6.1.42). Catalysed by branched-chain amino acid aminotransferase: BAUCODRAFT_33388, BAUCODRAFT_39252, BAUCODRAFT_60927.
6. New starting compound: 2-Oxobutanoate => (S)-2-Aceto-2-hydroxybutanoate. Pyruvate + 2-Oxobutanoate <=> (S)-2-Aceto-2-hydroxybutanoate + CO2 (R08648, EC 2.2.1.6). Catalysed by acetolactate synthase I/II/III large subunit: BAUCODRAFT_76975; acetolactate synthase I/III small subunit: BAUCODRAFT_68862.
7. (S)-2-Aceto-2-hydroxybutanoate <=> (R)-3-Hydroxy-3-methyl-2-oxopentanoate (R05069, EC 1.1.1.86). Catalysed by ketol-acid reductoisomerase: BAUCODRAFT_97546.
8. (R)-3-Hydroxy-3-methyl-2-oxopentanoate => (R)-2,3-Dihydroxy-3-methylpentanoate. (R)-2,3-Dihydroxy-3-methylpentanoate + NADP+ <=> (R)-3-Hydroxy-3-methyl-2-oxopentanoate + NADPH + H+ (R05068, EC 1.1.1.86). Catalysed by ketol-acid reductoisomerase: BAUCODRAFT_97546.
9. (R)-2,3-Dihydroxy-3-methylpentanoate => (S)-3-Methyl-2-oxopentanoic acid. (R)-2,3-Dihydroxy-3-methylpentanoate <=> (S)-3-Methyl-2-oxopentanoic acid + H2O (R05070, EC 4.2.1.9). Catalysed by dihydroxy-acid dehydratase: BAUCODRAFT_129421, BAUCODRAFT_340119.
10. (S)-3-Methyl-2-oxopentanoic acid <=> L-Isoleucine. L-Isoleucine + 2-Oxoglutarate <=> (S)-3-Methyl-2-oxopentanoic acid + L-Glutamate (R02199, EC 2.6.1.42). Catalysed by branched-chain amino acid aminotransferase: BAUCODRAFT_33388, BAUCODRAFT_39252, BAUCODRAFT_60927.

## Methionine biosynthesis, aspartate => homoserine => methionine (module M00017, complete in this genome)
1. L-Aspartate => 4-Phospho-L-aspartate. ATP + L-Aspartate <=> ADP + 4-Phospho-L-aspartate (R00480, EC 2.7.2.4). Catalysed by aspartate kinase: BAUCODRAFT_147727.
2. 4-Phospho-L-aspartate => L-Aspartate 4-semialdehyde. L-Aspartate 4-semialdehyde + Orthophosphate + NADP+ <=> 4-Phospho-L-aspartate + NADPH + H+ (R02291, EC 1.2.1.11). Catalysed by aspartate-semialdehyde dehydrogenase: BAUCODRAFT_86008.
3. L-Aspartate 4-semialdehyde => L-Homoserine. L-Homoserine + NAD+ <=> L-Aspartate 4-semialdehyde + NADH + H+ (R01773, EC 1.1.1.3). Catalysed by homoserine dehydrogenase: BAUCODRAFT_264962. Alternatively: L-Homoserine + NADP+ <=> L-Aspartate 4-semialdehyde + NADPH + H+ (R01775, EC 1.1.1.3). Catalysed by homoserine dehydrogenase: BAUCODRAFT_264962.
4. L-Homoserine => O-Succinyl-L-homoserine. Succinyl-CoA + L-Homoserine <=> CoA + O-Succinyl-L-homoserine (R01777, EC 2.3.1.46). Catalysed by homoserine O-acetyltransferase/O-succinyltransferase: BAUCODRAFT_31562.
5. O-Succinyl-L-homoserine => L-Cystathionine. O-Succinyl-L-homoserine + L-Cysteine <=> L-Cystathionine + Succinate (R03260, EC 2.5.1.48). Catalysed by cystathionine gamma-synthase: BAUCODRAFT_21946, BAUCODRAFT_62936.
6. From the product of step 3: L-Homoserine => O-Phospho-L-homoserine. ATP + L-Homoserine <=> ADP + O-Phospho-L-homoserine (R01771, EC 2.7.1.39). Catalysed by homoserine kinase: BAUCODRAFT_121677.
7. O-Phospho-L-homoserine => L-Cystathionine. Reaction R13363.
8. L-Cystathionine => L-Homocysteine. L-Cystathionine + H2O <=> L-Homocysteine + Ammonia + Pyruvate (R01286, EC 4.4.1.13). Catalysed by cysteine-S-conjugate beta-lyase: BAUCODRAFT_244679.
9. L-Homocysteine => L-Methionine. 5-Methyltetrahydropteroyltri-L-glutamate + L-Homocysteine <=> Tetrahydropteroyltri-L-glutamate + L-Methionine (R04405, EC 2.1.1.14). Catalysed by 5-methyltetrahydropteroyltriglutamate--homocysteine methyltransferase: BAUCODRAFT_32864.

## Histidine biosynthesis, PRPP => histidine (module M00026, complete in this genome)
1. 5-Phospho-alpha-D-ribose 1-diphosphate => 1-(5-Phospho-D-ribosyl)-ATP. 1-(5-Phospho-D-ribosyl)-ATP + Diphosphate <=> ATP + 5-Phospho-alpha-D-ribose 1-diphosphate (R01071, EC 2.4.2.17). Catalysed by ATP phosphoribosyltransferase: BAUCODRAFT_39222.
2. 1-(5-Phospho-D-ribosyl)-ATP => Phosphoribosyl-AMP. 1-(5-Phospho-D-ribosyl)-ATP + H2O <=> Phosphoribosyl-AMP + Diphosphate (R04035, EC 3.6.1.31). Catalysed by phosphoribosyl-ATP pyrophosphohydrolase / phosphoribosyl-AMP cyclohydrolase / histidinol dehydrogenase: BAUCODRAFT_154476.
3. Phosphoribosyl-AMP => 5-(5-Phospho-D-ribosylaminoformimino)-1-(5-phosphoribosyl)-imidazole-4-carboxamide. Phosphoribosyl-AMP + H2O <=> 5-(5-Phospho-D-ribosylaminoformimino)-1-(5-phosphoribosyl)-imidazole-4-carboxamide (R04037, EC 3.5.4.19). Catalysed by phosphoribosyl-ATP pyrophosphohydrolase / phosphoribosyl-AMP cyclohydrolase / histidinol dehydrogenase: BAUCODRAFT_154476.
4. 5-(5-Phospho-D-ribosylaminoformimino)-1-(5-phosphoribosyl)-imidazole-4-carboxamide <=> N-(5'-Phospho-D-1'-ribulosylformimino)-5-amino-1-(5''-phospho-D-ribosyl)-4-imidazolecarboxamide (R04640, EC 5.3.1.16). Catalysed by phosphoribosylformimino-5-aminoimidazole carboxamide ribotide isomerase: BAUCODRAFT_87558.
5. N-(5'-Phospho-D-1'-ribulosylformimino)-5-amino-1-(5''-phospho-D-ribosyl)-4-imidazolecarboxamide => D-erythro-1-(Imidazol-4-yl)glycerol 3-phosphate. N-(5'-Phospho-D-1'-ribulosylformimino)-5-amino-1-(5''-phospho-D-ribosyl)-4-imidazolecarboxamide + L-Glutamine <=> D-erythro-1-(Imidazol-4-yl)glycerol 3-phosphate + 1-(5'-Phosphoribosyl)-5-amino-4-imidazolecarboxamide + L-Glutamate (R04558, EC 4.3.2.10). Catalysed by imidazole glycerol-phosphate synthase: BAUCODRAFT_123100.
6. D-erythro-1-(Imidazol-4-yl)glycerol 3-phosphate => 3-(Imidazol-4-yl)-2-oxopropyl phosphate. D-erythro-1-(Imidazol-4-yl)glycerol 3-phosphate <=> 3-(Imidazol-4-yl)-2-oxopropyl phosphate + H2O (R03457, EC 4.2.1.19). Catalysed by imidazoleglycerol-phosphate dehydratase: BAUCODRAFT_450987.
7. 3-(Imidazol-4-yl)-2-oxopropyl phosphate => L-Histidinol phosphate. L-Histidinol phosphate + 2-Oxoglutarate <=> 3-(Imidazol-4-yl)-2-oxopropyl phosphate + L-Glutamate (R03243, EC 2.6.1.9). Catalysed by histidinol-phosphate aminotransferase: BAUCODRAFT_28993.
8. L-Histidinol phosphate => L-Histidinol. L-Histidinol phosphate + H2O <=> L-Histidinol + Orthophosphate (R03013, EC 3.1.3.15). Catalysed by histidinol-phosphatase (PHP family): BAUCODRAFT_127110.
9. L-Histidinol => L-Histidinal. L-Histidinol + NAD+ <=> L-Histidinal + NADH + H+ (R03012, EC 1.1.1.23). Catalysed by phosphoribosyl-ATP pyrophosphohydrolase / phosphoribosyl-AMP cyclohydrolase / histidinol dehydrogenase: BAUCODRAFT_154476.
10. L-Histidinal => L-Histidine. L-Histidinal + H2O + NAD+ <=> L-Histidine + NADH + H+ (R01163, EC 1.1.1.23). Catalysed by phosphoribosyl-ATP pyrophosphohydrolase / phosphoribosyl-AMP cyclohydrolase / histidinol dehydrogenase: BAUCODRAFT_154476.

## Shikimate pathway, phosphoenolpyruvate + erythrose-4P => chorismate (module M00022, complete in this genome)
1. Phosphoenolpyruvate + D-Erythrose 4-phosphate => 2-Dehydro-3-deoxy-D-arabino-heptonate 7-phosphate. Phosphoenolpyruvate + D-Erythrose 4-phosphate + H2O <=> 2-Dehydro-3-deoxy-D-arabino-heptonate 7-phosphate + Orthophosphate (R01826, EC 2.5.1.54). Catalysed by 3-deoxy-7-phosphoheptulonate synthase: BAUCODRAFT_127201, BAUCODRAFT_265469, BAUCODRAFT_73634.
2. 2-Dehydro-3-deoxy-D-arabino-heptonate 7-phosphate => 3-Dehydroquinate. 2-Dehydro-3-deoxy-D-arabino-heptonate 7-phosphate <=> 3-Dehydroquinate + Orthophosphate (R03083, EC 4.2.3.4). Catalysed by 3-dehydroquinate synthase: BAUCODRAFT_80557; pentafunctional AROM polypeptide: BAUCODRAFT_187934.
3. 3-Dehydroquinate => 3-Dehydroshikimate. 3-Dehydroquinate <=> 3-Dehydroshikimate + H2O (R03084, EC 4.2.1.10). Catalysed by 3-dehydroquinate dehydratase I: BAUCODRAFT_33271; 3-dehydroquinate dehydratase II: BAUCODRAFT_77582; pentafunctional AROM polypeptide: BAUCODRAFT_187934.
4. 3-Dehydroshikimate => Shikimate. Shikimate + NADP+ <=> 3-Dehydroshikimate + NADPH + H+ (R02413, EC 1.1.1.25). Catalysed by pentafunctional AROM polypeptide: BAUCODRAFT_187934.
5. Shikimate => Shikimate 3-phosphate. ATP + Shikimate <=> ADP + Shikimate 3-phosphate (R02412, EC 2.7.1.71). Catalysed by pentafunctional AROM polypeptide: BAUCODRAFT_187934.
6. Shikimate 3-phosphate => 5-O-(1-Carboxyvinyl)-3-phosphoshikimate. Phosphoenolpyruvate + Shikimate 3-phosphate <=> Orthophosphate + 5-O-(1-Carboxyvinyl)-3-phosphoshikimate (R03460, EC 2.5.1.19). Catalysed by pentafunctional AROM polypeptide: BAUCODRAFT_187934.
7. 5-O-(1-Carboxyvinyl)-3-phosphoshikimate => Chorismate. 5-O-(1-Carboxyvinyl)-3-phosphoshikimate <=> Chorismate + Orthophosphate (R01714, EC 4.2.3.5). Catalysed by chorismate synthase: BAUCODRAFT_68287.

## Tryptophan biosynthesis, chorismate => tryptophan (module M00023, complete in this genome)
1. Chorismate => Anthranilate. Chorismate + Ammonia <=> Anthranilate + Pyruvate + H2O (R00985, EC 4.1.3.27). Catalysed by anthranilate synthase component I: BAUCODRAFT_148336; anthranilate synthase / indole-3-glycerol phosphate synthase / phosphoribosylanthranilate isomerase: BAUCODRAFT_65885. Alternatively: Chorismate + L-Glutamine <=> Anthranilate + Pyruvate + L-Glutamate (R00986, EC 4.1.3.27). Catalysed by anthranilate synthase component I: BAUCODRAFT_148336; anthranilate synthase / indole-3-glycerol phosphate synthase / phosphoribosylanthranilate isomerase: BAUCODRAFT_65885.
2. Anthranilate => N-(5-Phospho-D-ribosyl)anthranilate. N-(5-Phospho-D-ribosyl)anthranilate + Diphosphate <=> Anthranilate + 5-Phospho-alpha-D-ribose 1-diphosphate (R01073, EC 2.4.2.18). Catalysed by anthranilate phosphoribosyltransferase: BAUCODRAFT_61420.
3. N-(5-Phospho-D-ribosyl)anthranilate <=> 1-(2-Carboxyphenylamino)-1-deoxy-D-ribulose 5-phosphate (R03509, EC 5.3.1.24). Catalysed by anthranilate synthase / indole-3-glycerol phosphate synthase / phosphoribosylanthranilate isomerase: BAUCODRAFT_65885.
4. 1-(2-Carboxyphenylamino)-1-deoxy-D-ribulose 5-phosphate => Indoleglycerol phosphate. 1-(2-Carboxyphenylamino)-1-deoxy-D-ribulose 5-phosphate <=> Indoleglycerol phosphate + CO2 + H2O (R03508, EC 4.1.1.48). Catalysed by anthranilate synthase / indole-3-glycerol phosphate synthase / phosphoribosylanthranilate isomerase: BAUCODRAFT_65885.
5. Indoleglycerol phosphate => L-Tryptophan. L-Serine + Indoleglycerol phosphate <=> L-Tryptophan + D-Glyceraldehyde 3-phosphate + H2O (R02722, EC 4.2.1.20). Catalysed by tryptophan synthase: BAUCODRAFT_527158.

## Lysine biosynthesis, AAA pathway, 2-oxoglutarate => 2-aminoadipate => lysine (module M00030, complete in this genome)
1. 2-Oxoglutarate + Acetyl-CoA => (R)-2-Hydroxybutane-1,2,4-tricarboxylate. Acetyl-CoA + H2O + 2-Oxoglutarate <=> (R)-2-Hydroxybutane-1,2,4-tricarboxylate + CoA (R00271, EC 2.3.3.14). Catalysed by homocitrate synthase: BAUCODRAFT_39689.
2. (R)-2-Hydroxybutane-1,2,4-tricarboxylate => (Z)-But-1-ene-1,2,4-tricarboxylate. Reaction R03444.
3. (Z)-But-1-ene-1,2,4-tricarboxylate => Homoisocitrate. Homoisocitrate <=> (Z)-But-1-ene-1,2,4-tricarboxylate + H2O (R04371, EC 4.2.1.36). Catalysed by homoaconitate hydratase: BAUCODRAFT_34146.
4. Homoisocitrate => 2-Oxoadipate. Homoisocitrate + NAD+ <=> 2-Oxoadipate + CO2 + NADH + H+ (R01934, EC 1.1.1.87). Catalysed by homoisocitrate dehydrogenase: BAUCODRAFT_73623.
5. 2-Oxoadipate <=> L-2-Aminoadipate. L-2-Aminoadipate + 2-Oxoglutarate <=> 2-Oxoadipate + L-Glutamate (R01939, EC 2.6.1.39). Catalysed by aromatic amino acid aminotransferase I / 2-aminoadipate transaminase: BAUCODRAFT_578314.
6. L-2-Aminoadipate => L-2-Aminoadipate adenylate. L-2-Aminoadipate + ATP <=> L-2-Aminoadipate adenylate + Diphosphate (R03098, EC 1.2.1.95). Catalysed by L-2-aminoadipate reductase: BAUCODRAFT_263156.
7. L-2-Aminoadipate adenylate => alpha-Aminoadipoyl-S-acyl enzyme. L-2-Aminoadipate adenylate + Holo-Lys2 <=> alpha-Aminoadipoyl-S-acyl enzyme + AMP (R04863, EC 1.2.1.95). Catalysed by L-2-aminoadipate reductase: BAUCODRAFT_263156.
8. alpha-Aminoadipoyl-S-acyl enzyme => L-2-Aminoadipate 6-semialdehyde. alpha-Aminoadipoyl-S-acyl enzyme + NADPH + H+ <=> L-2-Aminoadipate 6-semialdehyde + Holo-Lys2 + NADP+ (R04390, EC 1.2.1.95). Catalysed by L-2-aminoadipate reductase: BAUCODRAFT_263156.
9. L-2-Aminoadipate 6-semialdehyde => N6-(L-1,3-Dicarboxypropyl)-L-lysine. N6-(L-1,3-Dicarboxypropyl)-L-lysine + NADP+ + H2O <=> L-Glutamate + L-2-Aminoadipate 6-semialdehyde + NADPH + H+ (R02315, EC 1.5.1.10). Catalysed by saccharopine dehydrogenase (NADP+, L-glutamate forming): BAUCODRAFT_33041.
10. N6-(L-1,3-Dicarboxypropyl)-L-lysine => L-Lysine. N6-(L-1,3-Dicarboxypropyl)-L-lysine + NAD+ + H2O <=> L-Lysine + 2-Oxoglutarate + NADH + H+ (R00715, EC 1.5.1.7). Catalysed by saccharopine dehydrogenase (NAD+, L-lysine forming): BAUCODRAFT_152629.

## Glycolysis, core module involving three-carbon compounds (module M00002, complete in this genome)
1. Glycerone phosphate <=> D-Glyceraldehyde 3-phosphate. D-Glyceraldehyde 3-phosphate <=> Glycerone phosphate (R01015, EC 5.3.1.1). Catalysed by triosephosphate isomerase (TIM): BAUCODRAFT_410219, BAUCODRAFT_76279.
2. D-Glyceraldehyde 3-phosphate <=> 3-Phospho-D-glyceroyl phosphate. D-Glyceraldehyde 3-phosphate + Orthophosphate + NAD+ <=> 3-Phospho-D-glyceroyl phosphate + NADH + H+ (R01061, EC 1.2.1.12). Catalysed by glyceraldehyde 3-phosphate dehydrogenase (phosphorylating): BAUCODRAFT_148273.
3. 3-Phospho-D-glyceroyl phosphate <=> 3-Phospho-D-glycerate. ATP + 3-Phospho-D-glycerate <=> ADP + 3-Phospho-D-glyceroyl phosphate (R01512, EC 2.7.2.3). Catalysed by phosphoglycerate kinase: BAUCODRAFT_100615.
4. 3-Phospho-D-glycerate <=> 2-Phospho-D-glycerate. 2-Phospho-D-glycerate <=> 3-Phospho-D-glycerate (R01518, EC 5.4.2.12). Catalysed by 2,3-bisphosphoglycerate-independent phosphoglycerate mutase: BAUCODRAFT_372880.
5. 2-Phospho-D-glycerate <=> Phosphoenolpyruvate. 2-Phospho-D-glycerate <=> Phosphoenolpyruvate + H2O (R00658, EC 4.2.1.11). Catalysed by enolase 1/2/3: BAUCODRAFT_39546.
6. Phosphoenolpyruvate => Pyruvate. ATP + Pyruvate <=> ADP + Phosphoenolpyruvate (R00200, EC 2.7.1.40). Catalysed by pyruvate kinase: BAUCODRAFT_35687.

## Pentose phosphate pathway, non-oxidative phase, fructose-6P => ribose-5P (module M00007, complete in this genome)
1. D-Fructose 6-phosphate + D-Glyceraldehyde 3-phosphate <=> D-Erythrose 4-phosphate + D-Xylulose 5-phosphate (R01067, EC 2.2.1.1). Catalysed by transketolase: BAUCODRAFT_31694.
2. D-Erythrose 4-phosphate + D-Fructose 6-phosphate <=> Sedoheptulose 7-phosphate + D-Glyceraldehyde 3-phosphate. Sedoheptulose 7-phosphate + D-Glyceraldehyde 3-phosphate <=> D-Erythrose 4-phosphate + D-Fructose 6-phosphate (R08575, EC 2.2.1.2). Catalysed by transaldolase: BAUCODRAFT_36182.
3. Sedoheptulose 7-phosphate + D-Glyceraldehyde 3-phosphate <=> D-Ribose 5-phosphate + D-Xylulose 5-phosphate (R01641, EC 2.2.1.1). Catalysed by transketolase: BAUCODRAFT_31694.
4. D-Xylulose 5-phosphate <=> D-Ribulose 5-phosphate. D-Ribulose 5-phosphate <=> D-Xylulose 5-phosphate (R01529, EC 5.1.3.1). Catalysed by ribulose-phosphate 3-epimerase: BAUCODRAFT_36960.
5. D-Ribulose 5-phosphate <=> D-Ribose 5-phosphate. D-Ribose 5-phosphate <=> D-Ribulose 5-phosphate (R01056, EC 5.3.1.6). Catalysed by ribose 5-phosphate isomerase A: BAUCODRAFT_116659; ribose 5-phosphate isomerase B: BAUCODRAFT_76570.

## Citrate cycle, first carbon oxidation, oxaloacetate => 2-oxoglutarate (module M00010, complete in this genome)
1. Oxaloacetate + Acetyl-CoA => Citrate. Citrate + CoA <=> Acetyl-CoA + H2O + Oxaloacetate (R00351, EC 2.3.3.1). Catalysed by citrate synthase: BAUCODRAFT_34097.
2. Citrate => Isocitrate. Citrate <=> cis-Aconitate + H2O (R01325, EC 4.2.1.3). Catalysed by aconitate hydratase: BAUCODRAFT_63400. Then: Isocitrate <=> cis-Aconitate + H2O (R01900, EC 4.2.1.3). Catalysed by aconitate hydratase: BAUCODRAFT_63400. Alternatively: Citrate <=> Isocitrate (R01324, EC 4.2.1.3). Catalysed by aconitate hydratase: BAUCODRAFT_63400.
3. Isocitrate => 2-Oxoglutarate. Isocitrate + NADP+ <=> Oxalosuccinate + NADPH + H+ (R01899, EC 1.1.1.42). Catalysed by isocitrate dehydrogenase: BAUCODRAFT_78276. Then: Oxalosuccinate <=> 2-Oxoglutarate + CO2 (R00268, EC 1.1.1.42). Catalysed by isocitrate dehydrogenase: BAUCODRAFT_78276. Alternatively: Isocitrate + NADP+ <=> 2-Oxoglutarate + CO2 + NADPH + H+ (R00267, EC 1.1.1.42). Catalysed by isocitrate dehydrogenase: BAUCODRAFT_78276. Alternatively: Isocitrate + NAD+ <=> 2-Oxoglutarate + CO2 + NADH + H+ (R00709, EC 1.1.1.41). Catalysed by isocitrate dehydrogenase (NAD+): BAUCODRAFT_152518, BAUCODRAFT_69369.

## Serine biosynthesis, glycerate-3P => serine (module M00020, complete in this genome)
1. 3-Phospho-D-glycerate <=> 3-Phosphonooxypyruvate. 3-Phospho-D-glycerate + NAD+ <=> 3-Phosphonooxypyruvate + NADH + H+ (R01513, EC 1.1.1.95). Catalysed by D-3-phosphoglycerate dehydrogenase / 2-oxoglutarate reductase: BAUCODRAFT_348634, BAUCODRAFT_68610.
2. 3-Phosphonooxypyruvate <=> O-Phospho-L-serine. O-Phospho-L-serine + 2-Oxoglutarate <=> 3-Phosphonooxypyruvate + L-Glutamate (R04173, EC 2.6.1.52). Catalysed by phosphoserine aminotransferase: BAUCODRAFT_488767.
3. O-Phospho-L-serine => L-Serine. O-Phospho-L-serine + H2O <=> L-Serine + Orthophosphate (R00582, EC 3.1.3.3). Catalysed by phosphoserine phosphatase: BAUCODRAFT_66878.

## Phenylalanine biosynthesis, chorismate => phenylpyruvate => phenylalanine (module M00024, complete in this genome)
1. Chorismate <=> Prephenate (R01715, EC 5.4.99.5). Catalysed by chorismate mutase: BAUCODRAFT_79700.
2. Prephenate => Phenylpyruvate. Prephenate <=> Phenylpyruvate + H2O + CO2 (R01373, EC 4.2.1.51). Catalysed by prephenate dehydratase: BAUCODRAFT_68711.
3. Phenylpyruvate => L-Phenylalanine. L-Phenylalanine + 2-Oxoglutarate <=> Phenylpyruvate + L-Glutamate (R00694, EC 2.6.1.1, 2.6.1.5, 2.6.1.57, 2.6.1.9). Catalysed by histidinol-phosphate aminotransferase: BAUCODRAFT_28993; aromatic amino acid aminotransferase I / 2-aminoadipate transaminase: BAUCODRAFT_578314; aspartate aminotransferase, cytoplasmic: BAUCODRAFT_26640; aspartate aminotransferase, mitochondrial: BAUCODRAFT_33868.

## Tyrosine biosynthesis, chorismate => HPP => tyrosine (module M00025, complete in this genome)
1. Chorismate => Prephenate. Reaction R01715 (BAUCODRAFT_79700), as in step 1 of module M00024.
2. Prephenate => 3-(4-Hydroxyphenyl)pyruvate. Prephenate + NADP+ <=> 3-(4-Hydroxyphenyl)pyruvate + CO2 + NADPH + H+ (R01730, EC 1.3.1.13). Catalysed by prephenate dehydrogenase (NADP+): BAUCODRAFT_37685.
3. 3-(4-Hydroxyphenyl)pyruvate => L-Tyrosine. L-Tyrosine + 2-Oxoglutarate <=> 3-(4-Hydroxyphenyl)pyruvate + L-Glutamate (R00734, EC 2.6.1.1, 2.6.1.5, 2.6.1.57, 2.6.1.9). Catalysed by histidinol-phosphate aminotransferase: BAUCODRAFT_28993; aromatic amino acid aminotransferase I / 2-aminoadipate transaminase: BAUCODRAFT_578314; aspartate aminotransferase, cytoplasmic: BAUCODRAFT_26640; aspartate aminotransferase, mitochondrial: BAUCODRAFT_33868.

## Proline biosynthesis, glutamate => proline (module M00015, complete in this genome)
1. L-Glutamate => L-Glutamyl 5-phosphate. ATP + L-Glutamate <=> ADP + L-Glutamyl 5-phosphate (R00239, EC 2.7.2.11). Catalysed by glutamate 5-kinase: BAUCODRAFT_125037.
2. L-Glutamyl 5-phosphate => L-Glutamate 5-semialdehyde. L-Glutamate 5-semialdehyde + Orthophosphate + NADP+ <=> L-Glutamyl 5-phosphate + NADPH + H+ (R03313, EC 1.2.1.41). Catalysed by glutamate-5-semialdehyde dehydrogenase: BAUCODRAFT_148642.
3. L-Glutamate 5-semialdehyde => (S)-1-Pyrroline-5-carboxylate. L-Glutamate 5-semialdehyde <=> (S)-1-Pyrroline-5-carboxylate + H2O (R03314). Non-enzymatic.
4. (S)-1-Pyrroline-5-carboxylate => L-Proline. L-Proline + NADP+ <=> (S)-1-Pyrroline-5-carboxylate + NADPH + H+ (R01251, EC 1.5.1.2). Catalysed by pyrroline-5-carboxylate reductase: BAUCODRAFT_64926.

## Arginine biosynthesis, ornithine => arginine (module M00844, complete in this genome)
1. Carbamoyl phosphate + L-Ornithine => L-Citrulline. Carbamoyl phosphate + L-Ornithine <=> Orthophosphate + L-Citrulline (R01398, EC 2.1.3.3). Catalysed by ornithine carbamoyltransferase: BAUCODRAFT_453390.
2. L-Citrulline + L-Aspartate => N-(L-Arginino)succinate. ATP + L-Citrulline + L-Aspartate <=> AMP + Diphosphate + N-(L-Arginino)succinate (R01954, EC 6.3.4.5). Catalysed by argininosuccinate synthase: BAUCODRAFT_76715.
3. N-(L-Arginino)succinate => L-Arginine + Fumarate. N-(L-Arginino)succinate <=> Fumarate + L-Arginine (R01086, EC 4.3.2.1). Catalysed by argininosuccinate lyase: BAUCODRAFT_456784.

## Cysteine biosynthesis, homocysteine + serine => cysteine (module M00338, complete in this genome)
1. L-Serine + L-Homocysteine => L-Cystathionine. L-Serine + L-Homocysteine <=> L-Cystathionine + H2O (R01290, EC 4.2.1.22). Catalysed by cystathionine beta-synthase: BAUCODRAFT_76372.
2. L-Cystathionine => L-Cysteine. L-Cystathionine + H2O <=> L-Cysteine + Ammonia + 2-Oxobutanoate (R01001, EC 4.4.1.1). Catalysed by cystathionine gamma-lyase: BAUCODRAFT_229484.

## Ornithine biosynthesis, glutamate => ornithine (module M00028, partly present)
1. L-Glutamate => N-Acetyl-L-glutamate. Acetyl-CoA + L-Glutamate <=> CoA + N-Acetyl-L-glutamate (R00259, EC 2.3.1.1). Catalysed by amino-acid N-acetyltransferase: BAUCODRAFT_76280; glutamate N-acetyltransferase / amino-acid N-acetyltransferase: BAUCODRAFT_106769.
2. N-Acetyl-L-glutamate => N-Acetyl-L-glutamate 5-phosphate. Reaction R02649.
3. N-Acetyl-L-glutamate 5-phosphate => N-Acetyl-L-glutamate 5-semialdehyde. Reaction R03443.
4. N-Acetyl-L-glutamate 5-semialdehyde => N-Acetylornithine. N-Acetylornithine + 2-Oxoglutarate <=> N-Acetyl-L-glutamate 5-semialdehyde + L-Glutamate (R02283, EC 2.6.1.11). Catalysed by acetylornithine aminotransferase: BAUCODRAFT_72369.
5. N-Acetylornithine => L-Ornithine. N-Acetylornithine + H2O <=> Acetate + L-Ornithine (R00669, EC 3.5.1.16). Catalysed by acetylornithine deacetylase: BAUCODRAFT_152671. Alternatively: N-Acetylornithine + L-Glutamate <=> L-Ornithine + N-Acetyl-L-glutamate (R02282, EC 2.3.1.35). Catalysed by glutamate N-acetyltransferase / amino-acid N-acetyltransferase: BAUCODRAFT_106769.

## Formaldehyde assimilation, ribulose monophosphate pathway (module M00345, partly present)
1. D-Ribulose 5-phosphate + Formaldehyde <=> D-arabino-Hex-3-ulose 6-phosphate. Reaction R05338.
2. D-arabino-Hex-3-ulose 6-phosphate <=> D-Fructose 6-phosphate. Reaction R05339.
3. D-Fructose 6-phosphate <=> D-Fructose 1,6-bisphosphate. ATP + D-Fructose 6-phosphate <=> ADP + D-Fructose 1,6-bisphosphate (R00756, EC 2.7.1.11). Catalysed by 6-phosphofructokinase 1: BAUCODRAFT_257650.
4. D-Fructose 1,6-bisphosphate <=> D-Glyceraldehyde 3-phosphate. D-Fructose 1,6-bisphosphate <=> Glycerone phosphate + D-Glyceraldehyde 3-phosphate (R01068, EC 4.1.2.13). Catalysed by fructose-bisphosphate aldolase, class II: BAUCODRAFT_135756, BAUCODRAFT_32415, BAUCODRAFT_66832.

## Further reactions
* L-Aspartate 4-semialdehyde => (2S,4S)-4-Hydroxy-2,3,4,5-tetrahydrodipicolinate. L-Aspartate 4-semialdehyde + Pyruvate <=> (2S,4S)-4-Hydroxy-2,3,4,5-tetrahydrodipicolinate + H2O (R10147, EC 4.3.3.7). Catalysed by 4-hydroxy-tetrahydrodipicolinate synthase: BAUCODRAFT_234472.
* N-Acetyl-L-citrulline => L-Citrulline. N-Acetyl-L-citrulline + H2O <=> Acetate + L-Citrulline (R09107, EC 3.5.1.16). Catalysed by acetylornithine deacetylase: BAUCODRAFT_152671.
* L-Threonine => 2-Oxobutanoate. L-Threonine <=> 2-Oxobutanoate + Ammonia (R00996, EC 4.3.1.19). Catalysed by threonine dehydratase: BAUCODRAFT_126331, BAUCODRAFT_140794; L-serine/L-threonine ammonia-lyase: BAUCODRAFT_152648.
* L-Methionine => S-Adenosyl-L-methionine. Orthophosphate + Diphosphate + S-Adenosyl-L-methionine <=> ATP + L-Methionine + H2O (R00177, EC 2.5.1.6). Catalysed by S-adenosylmethionine synthetase: BAUCODRAFT_576842.
* L-Arginine => L-Ornithine + Urea. L-Arginine + H2O <=> L-Ornithine + Urea (R00551, EC 3.5.3.1). Catalysed by arginase: BAUCODRAFT_175205, BAUCODRAFT_503751.
* O-Phospho-L-homoserine => L-Threonine. O-Phospho-L-homoserine + H2O <=> L-Threonine + Orthophosphate (R01466, EC 4.2.3.1). Catalysed by threonine synthase: BAUCODRAFT_79002.
* D-erythro-3-Methylmalate => 2-Oxobutanoate. 2-Oxobutanoate + CO2 + NADH + H+ <=> D-erythro-3-Methylmalate + NAD+ (R00994, EC 1.1.1.85). Catalysed by 3-isopropylmalate dehydrogenase: BAUCODRAFT_28747, BAUCODRAFT_38309.
* L-Arogenate => L-Phenylalanine. L-Arogenate <=> L-Phenylalanine + H2O + CO2 (R00691, EC 4.2.1.51). Catalysed by prephenate dehydratase: BAUCODRAFT_68711.
* O-Acetyl-L-serine + Hydrogen sulfide => L-Cysteine. O-Acetyl-L-serine + Hydrogen sulfide <=> L-Cysteine + Acetate (R00897, EC 2.5.1.47). Catalysed by cysteine synthase: BAUCODRAFT_133092, BAUCODRAFT_577926; O-acetylhomoserine/O-acetylserine sulfhydrylase: BAUCODRAFT_70708.
* D-Ribose 5-phosphate => 5-Phospho-alpha-D-ribose 1-diphosphate. ATP + D-Ribose 5-phosphate <=> AMP + 5-Phospho-alpha-D-ribose 1-diphosphate (R01049, EC 2.7.6.1). Catalysed by ribose-phosphate pyrophosphokinase: BAUCODRAFT_28755, BAUCODRAFT_34031, BAUCODRAFT_70745.
* Pyruvate => Oxaloacetate. ATP + Pyruvate + HCO3- <=> ADP + Orthophosphate + Oxaloacetate (R00344, EC 6.4.1.1). Catalysed by pyruvate carboxylase: BAUCODRAFT_28589.
* 3-Methyl-2-oxobutanoic acid => alpha-Isopropylmalate. alpha-Isopropylmalate + CoA <=> Acetyl-CoA + 3-Methyl-2-oxobutanoic acid + H2O (R01213, EC 2.3.3.13). Catalysed by 2-isopropylmalate synthase: BAUCODRAFT_569579.
* alpha-Isopropylmalate => (2R,3S)-3-Isopropylmalate. (2R,3S)-3-Isopropylmalate <=> alpha-Isopropylmalate (R10170, EC 4.2.1.33). Catalysed by 3-isopropylmalate dehydratase: BAUCODRAFT_245692.
* (2R,3S)-3-Isopropylmalate => 4-Methyl-2-oxopentanoate. (2R,3S)-3-Isopropylmalate + NAD+ <=> 4-Methyl-2-oxopentanoate + CO2 + NADH + H+ (R10052, EC 1.1.1.85). Catalysed by 3-isopropylmalate dehydrogenase: BAUCODRAFT_28747, BAUCODRAFT_38309.
* L-Aspartate <=> Oxaloacetate. L-Aspartate + 2-Oxoglutarate <=> Oxaloacetate + L-Glutamate (R00355, EC 2.6.1.1). Catalysed by aspartate aminotransferase, cytoplasmic: BAUCODRAFT_26640; aspartate aminotransferase, mitochondrial: BAUCODRAFT_33868.
* L-Aspartate => L-Asparagine. ATP + L-Aspartate + L-Glutamine + H2O <=> AMP + Diphosphate + L-Asparagine + L-Glutamate (R00578, EC 6.3.5.4). Catalysed by asparagine synthase (glutamine-hydrolysing): BAUCODRAFT_102022, BAUCODRAFT_130722.
* L-Glutamate => L-Glutamine. ATP + L-Glutamate + Ammonia <=> ADP + Orthophosphate + L-Glutamine (R00253, EC 6.3.1.2). Catalysed by glutamine synthetase: BAUCODRAFT_35773, BAUCODRAFT_38556.
* L-Threonine <=> Glycine. L-Threonine <=> Glycine + Acetaldehyde (R00751, EC 4.1.2.48). Catalysed by threonine aldolase: BAUCODRAFT_245092.
* Glycine <=> L-Serine. 5,10-Methylenetetrahydrofolate + Glycine + H2O <=> Tetrahydrofolate + L-Serine (R00945, EC 2.1.2.1). Catalysed by glycine hydroxymethyltransferase: BAUCODRAFT_145600, BAUCODRAFT_148650.
* L-Serine => Pyruvate. L-Serine <=> Pyruvate + Ammonia (R00220, EC 4.3.1.17, 4.3.1.19). Catalysed by threonine dehydratase: BAUCODRAFT_126331, BAUCODRAFT_140794; L-serine/L-threonine ammonia-lyase: BAUCODRAFT_152648.
* L-2-Aminoadipate => L-2-Aminoadipate 6-semialdehyde. L-2-Aminoadipate 6-semialdehyde + NADP+ + AMP + Diphosphate <=> L-2-Aminoadipate + NADPH + H+ + ATP (R11679, EC 1.2.1.95). Catalysed by L-2-aminoadipate reductase: BAUCODRAFT_263156.
* 2-Oxoglutarate <=> L-Glutamate. L-Alanine + 2-Oxoglutarate <=> Pyruvate + L-Glutamate (R00258, EC 2.6.1.2). Catalysed by alanine transaminase: BAUCODRAFT_63743.
* (S)-1-Pyrroline-5-carboxylate => L-Proline. L-Proline + NAD+ <=> (S)-1-Pyrroline-5-carboxylate + NADH + H+ (R01248, EC 1.5.1.2). Catalysed by pyrroline-5-carboxylate reductase: BAUCODRAFT_64926.
* O-Phospho-L-serine => L-Cysteine. O-Phospho-L-serine + Hydrogen sulfide <=> L-Cysteine + Orthophosphate (R07274, EC 2.5.1.47). Catalysed by cysteine synthase: BAUCODRAFT_133092, BAUCODRAFT_577926.
* L-Histidinol => L-Histidine. L-Histidinol + 2 NAD+ + H2O <=> L-Histidine + 2 NADH + 2 H+ (R01158, EC 1.1.1.23). Catalysed by phosphoribosyl-ATP pyrophosphohydrolase / phosphoribosyl-AMP cyclohydrolase / histidinol dehydrogenase: BAUCODRAFT_154476.
* L-Leucine <=> 4-Methyl-2-oxopentanoate. L-Leucine + 2-Oxoglutarate <=> 4-Methyl-2-oxopentanoate + L-Glutamate (R01090, EC 2.6.1.42). Catalysed by branched-chain amino acid aminotransferase: BAUCODRAFT_33388, BAUCODRAFT_39252, BAUCODRAFT_60927.

## Other genes on the map
* BAUCODRAFT_475239: hypothetical protein [K00264; EC 1.4.1.14]

## Modules complete in this genome
* Valine/isoleucine biosynthesis, pyruvate => valine / 2-oxobutanoate => isoleucine (M00019)
* Serine biosynthesis, glycerate-3P => serine (M00020)
* Shikimate pathway, phosphoenolpyruvate + erythrose-4P => chorismate (M00022)
* Tryptophan biosynthesis, chorismate => tryptophan (M00023)
* Phenylalanine biosynthesis, chorismate => phenylpyruvate => phenylalanine (M00024)
* Tyrosine biosynthesis, chorismate => HPP => tyrosine (M00025)
* Histidine biosynthesis, PRPP => histidine (M00026)
* Lysine biosynthesis, AAA pathway, 2-oxoglutarate => 2-aminoadipate => lysine (M00030)
* Cysteine biosynthesis, homocysteine + serine => cysteine (M00338)
* Citrate cycle, first carbon oxidation, oxaloacetate => 2-oxoglutarate (M00010)
* Glycolysis, core module involving three-carbon compounds (M00002)
* PRPP biosynthesis, ribose-5P => PRPP (M00005)
* Lysine biosynthesis, 2-oxoglutarate => 2-oxoadipate (M00433)
* Pentose phosphate pathway, non-oxidative phase, fructose-6P => ribose-5P (M00007)
* Proline biosynthesis, glutamate => proline (M00015)
* Methionine biosynthesis, aspartate => homoserine => methionine (M00017)
* Threonine biosynthesis, aspartate => homoserine => threonine (M00018)
* Isoleucine biosynthesis, threonine => 2-oxobutanoate => isoleucine (M00570)
* Leucine biosynthesis, 2-oxoisovalerate => 2-oxoisocaproate (M00432)
* Arginine biosynthesis, ornithine => arginine (M00844)
